Diaphorobacter-nitroreducens (paromita98/RECONSTRUCTION-OF-GENOME-SCALE-METABOLIC-MODEL): itaconate degradation
Organism: Diaphorobacter nitroreducens
7 reactions and 3 genes.

- L-Citramalyl-CoA ⇌ H+ + Pyruvate + Acetyl-CoA in the cytosol. (3S)-citramalyl-CoA pyruvate-lyase (acetyl-CoA-forming) (EC 4.1.3.25), no gene assigned. KEGG R00237; MetaNetX MNXR106437.
- CoA + GTP + Succinate → Phosphate + GDP + Succinyl-CoA in the cytosol. Succinate:CoA ligase (GDP-forming) (EC 6.2.1.4), encoded by NZ_CP016278_1_3365944_3367101 and NZ_CP016278_1_3367130_3368014. KEGG R00432; MetaNetX MNXR104637.
- CoA + Succinate + ITP → Phosphate + Succinyl-CoA + IDP in the cytosol. Succinate:CoA ligase (IDP-forming) (EC 6.2.1.4), encoded by NZ_CP016278_1_3365944_3367101 and NZ_CP016278_1_3367130_3368014. KEGG R00727; MetaNetX MNXR106654.
- H+ + CoA + ITP + Itaconate ⇌ Phosphate + IDP + Itaconyl-CoA in the cytosol. Itaconate:CoA ligase (IDP-forming) (EC 6.2.1.4), encoded by NZ_CP016278_1_3365944_3367101 and NZ_CP016278_1_3367130_3368014. KEGG R02406; MetaNetX MNXR107487.
- H+ + CoA + GTP + Itaconate ⇌ Phosphate + GDP + Itaconyl-CoA in the cytosol. Itaconate:CoA ligase (GDP-forming) (EC 6.2.1.4), encoded by NZ_CP016278_1_3365944_3367101 and NZ_CP016278_1_3367130_3368014. KEGG R02405; MetaNetX MNXR100883.
- Citramalyl-CoA ⇌ H2O + Itaconyl-CoA in the cytosol. Citramalyl-CoA hydro-lyase (EC 4.2.1.56), encoded by NZ_CP016278_1_3096171_3096992. KEGG R02490; MetaNetX MNXR107541.
- L-Citramalyl-CoA ⇌ H2O + Itaconyl-CoA in the cytosol. (3S)-citramalyl-CoA hydro-lyase (itaconyl-CoA-forming) (EC 4.2.1.56), encoded by NZ_CP016278_1_3096171_3096992. KEGG R02491; MetaNetX MNXR107542.

Genes: NZ_CP016278_1_3365944_3367101, NZ_CP016278_1_3367130_3368014, NZ_CP016278_1_3096171_3096992